GCF_964249425.1 (pascalaldo/bigg_models_data): Exchange and demand reactions
Organism: an organism or community that the file does not name
3 reactions.

Boundary reactions, extracellular space, both ways: 5-Dehydro-D-gluconate; Propanoyl phosphate.

Boundary reactions, cytosol, leaves the system: Siroheme.